One subsystem of TRUNC_070 (petemeng/metagenomics-best-practices), a genome-scale metabolic model of an organism or community that the file does not name: 5 reactions and 1 gene.

1. glutamine racemase, EC 5.1.1.10, 5.1.1.1
   L-Glutamine <=> D-Glutamine  (cytosol)
   Genes: TRUNC_070__k141_50134_106

2. serine racemase, EC 5.1.1.10, 5.1.1.1
   L-Serine <=> D-Serine  (cytosol)
   Genes: TRUNC_070__k141_50134_106

3. ornithine racemase, EC 5.1.1.10, 5.1.1.1
   Ornithine <=> D-Ornithine  (cytosol)
   Genes: TRUNC_070__k141_50134_106

4. 2-Amino-3-mercaptopropionic acid racemase, EC 5.1.1.10, 5.1.1.1
   L-Cysteine <=> D-Cysteine  (cytosol)
   Genes: TRUNC_070__k141_50134_106

5. amino-acid racemase, EC 5.1.1.10, 5.1.1.1
   L-Amino acid <=> D-Amino acid  (cytosol)
   Genes: TRUNC_070__k141_50134_106

Subsystem: staphylopine biosynthesis